One subsystem of Mergem of iABA974 (mergem v1.1.0) (AzizBenA/iABA974_SoF1_GEM), a genome-scale metabolic model of an organism or community that the file does not name: 19 reactions and 21 genes.
The model file names no subsystems; reactions are grouped by the subsystem or pathway that their identifiers have in BiGG, VMH, KEGG or MetaCyc, so a group may be only a fragment of its pathway.

1. Allantoinase, EC 3.5.2.5
   Allantoin + H2O => Allantoate + H+  (cytosol)
   Genes: AAFOLC_08655 or AAFOLC_18145

2. ANDO1, EC 1.14.12.1
   Anthranilate + Nicotinamide adenine dinucleotide - reduced + O2 + 2 H+ => Catechol + CO2 + Nicotinamide adenine dinucleotide + Ammonia  (cytosol)

3. N-carbamoylputrescine amidohydrolase
   N-Carbamoylputrescine + 2 H2O + H+ => Bicarbonate + Ammonium + Putrescine  (cytosol)
   Genes: AAFOLC_09080

4. Cyanate aminohydrolase, EC 4.2.1.104
   Cyanate + 2 H+ + Bicarbonate => 2 CO2 + Ammonia  (cytosol)
   Genes: AAFOLC_00300

5. Urea carboxylase, EC 6.3.4.6
   ATP + Bicarbonate + Urea <=> ADP + Allophanate + H+ + Phosphate  (cytosol)
   Genes: AAFOLC_07485

6. Allophanate hydrolase, EC 3.5.1.54
   Allophanate + H2O + 3 H+ => 2 CO2 + 2 Ammonium  (cytosol)
   Genes: AAFOLC_07485

7. Glycine cleavage system, cytosol, EC 1.4.4.2, 1.8.1.4, 2.1.2.10
   CO2 + 5,10-Methylenetetrahydrofolate + Nicotinamide adenine dinucleotide - reduced + Ammonium => Glycine + Nicotinamide adenine dinucleotide + 5,6,7,8-Tetrahydrofolate  (cytosol)
   Genes: AAFOLC_07675

8. Carboxylic acid dissociation, EC 4.2.1.1
   CO2 + H2O <=> Carbonic acid  (cytosol)
   Genes: AAFOLC_17180

9. Nitric oxide dioxygenase, EC 1.14.12.17
   Nicotinamide adenine dinucleotide - reduced + 2 Nitric oxide + 2 O2 => H+ + Nicotinamide adenine dinucleotide + 2 Nitrate  (cytosol)
   Genes: AAFOLC_11065

10. Nitrate reductase (NADH), EC 1.7.1.1, 1.7.1.2
   H+ + Nicotinamide adenine dinucleotide - reduced + Nitrate => H2O + Nicotinamide adenine dinucleotide + Nitrite  (cytosol)
   Genes: AAFOLC_19580

11. Ferredoxin-Nitrite Reductase, EC 1.7.7.1
   6 Reduced ferredoxin + 7 H+ + Nitrite => 6 Oxidized ferredoxin + 2 H2O + Ammonia  (cytosol)
   Genes: AAFOLC_19575

12. Nitrite Reductase (NADPH), EC 1.7.1.4
   5 H+ + 3 Nicotinamide adenine dinucleotide phosphate - reduced + Nitrite => 2 H2O + 3 Nicotinamide adenine dinucleotide phosphate + Ammonium  (cytosol)
   Genes: AAFOLC_11235

13. Nitrite reductase (NADH), EC 1.7.1.4
   4 H+ + 3 Nicotinamide adenine dinucleotide - reduced + Nitrite => H2O + 3 Nicotinamide adenine dinucleotide + Ammonium hydroxide  (cytosol)
   Genes: AAFOLC_11235

14. Nitrite reductase (NADPH), EC 1.7.1.4
   4 H+ + 3 Nicotinamide adenine dinucleotide phosphate - reduced + Nitrite => H2O + 3 Nicotinamide adenine dinucleotide phosphate + Ammonium hydroxide  (cytosol)
   Genes: AAFOLC_11235

15. Nitric oxide dioxygenase, EC 1.14.12.17
   Nicotinamide adenine dinucleotide phosphate - reduced + 2 Nitric oxide + 2 O2 => H+ + Nicotinamide adenine dinucleotide phosphate + 2 Nitrate  (cytosol)
   Genes: AAFOLC_11065

16. Ureidoglycolate hydrolase, EC 3.5.1.116, 3.5.3.19
   H2O + 2 H+ + (-)-Ureidoglycolate => CO2 + Glyoxylate + 2 Ammonium  (cytosol)

17. NADH:flavorubredoxin oxidoreductase, EC 1.7.1.14
   H+ + Nicotinamide adenine dinucleotide - reduced + 2 Nitric oxide <=> H2O + Nitrous oxide + Nicotinamide adenine dinucleotide  (cytosol)

18. Nitrous oxide reductase (nadh), EC 1.7.99.6
   H+ + Nitrous oxide + Nicotinamide adenine dinucleotide - reduced <=> H2O + Nitrogen + Nicotinamide adenine dinucleotide  (cytosol)

19. nitrogenase, EC 1.18.6.1
   8 Reduced ferredoxin + Nitrogen + 16 ATP + 16 H2O => 6 H+ + 8 Oxidized ferredoxin + 16 ADP + 16 Phosphate + 2 Ammonium + Hydrogen  (cytosol)
   Genes: AAFOLC_05260 and AAFOLC_05265 and AAFOLC_05270 and AAFOLC_05275 and AAFOLC_05280 and AAFOLC_05285 and AAFOLC_05290 and AAFOLC_05295 and AAFOLC_05300 and AAFOLC_05305

Genes: AAFOLC_08655, AAFOLC_18145, AAFOLC_07485, AAFOLC_09080, AAFOLC_00300, AAFOLC_07675, AAFOLC_17180, AAFOLC_19580, AAFOLC_11065, AAFOLC_19575, AAFOLC_11235, AAFOLC_05260, AAFOLC_05265, AAFOLC_05270, AAFOLC_05275, AAFOLC_05280, AAFOLC_05285, AAFOLC_05290, AAFOLC_05295, AAFOLC_05300, AAFOLC_05305

Subsystem: Nitrogen metabolism